Pyruvate Metabolism in an organism or community that the file does not name
Subsystem of iMK_draft06 (jdtibochab/sensitivityAnalysis), a genome-scale metabolic model of an organism or community that the file does not name. It holds 3 reactions and 5 genes.
The model file names no subsystems; reactions are grouped by the subsystem or pathway that their identifiers have in BiGG, VMH, KEGG or MetaCyc, so a group may be only a fragment of its pathway.

reaction | equation | compartment | EC | gene rule | PMID
Acetyl CoA synthetase | ATP C10H12N5O13P3 + CoA + Acetate → AMP C10H12N5O7P + Acetyl-CoA + Diphosphate | peroxisome/glyoxysome | 6.2.1.1 | CylT006227-RA | -
Alcohol dehydrogenase (ethanol) | Ethanol + NAD+ ⇌ Acetaldehyde + H+ + NADH | cytosol | 1.1.1.1, 1.1.1.71 | CylT001620-RA or CylT019525-RA or CylT028960-RA | -
Phosphotransacetylase | Acetyl-CoA + Phosphate ⇌ CoA + Acetyl phosphate | cytosol | 2.3.1.8 | CylT006016-RA | -

Genes: CylT006227-RA, CylT001620-RA, CylT019525-RA, CylT028960-RA, CylT006016-RA